2702.442 (emmamglass/bacterialvaginosis_interactions): Reactions with no subsystem
Organism: Gardnerella vaginalis
88 reactions and 50 genes.
The model names genes by KEGG entries, such as dto:TOL2_C38020. These are probably homologs, not this organism's own genes.

1. Pled, EC 2.7.7.65
   2 GTP <=> cdiGMP + 2 PPi + 2 H+  (cytosol)
   Genes: dto:TOL2_C38020 or bmx:BMS_2753 or pcay:FRD00_28285 or bsed:DN745_08300 or cap:CLDAP_13880 or gba:J421_2715 or mbu:Mbur_1899

2. Cyanoglycoside glucohydrolase, EC 3.2.1.21
   Cyanoglycoside + H2O <=> Cyanohydrin + D-Glucose  (cytosol)
   Genes: noa:BKM31_32915 or now:GBF35_11770

3. B-Galactosidase, EC 3.2.1.108, 3.2.1.23
   Galactose + D-Glucose => LACT + H2O  (cytosol)
   Genes: gvh:HMPREF9231_1385 or alus:STSP2_02529 or tit:Thit_0052 or lrs:PX52LOC_03356 or gvg:HMPREF0421_21247

4. tRNA-guanine:queuine tRNA-ribosyltransferase, EC 2.4.2.29
   Base Q + tRNA guanine <=> tRNA queuine + Guanine  (cytosol)
   Genes: gvh:HMPREF9231_0066

5. biotin carboxylase, EC 6.3.4.14
   Holo-[carboxylase] + ATP + H2CO3 <=> Carboxybiotin-carboxyl-carrier protein + ADP + Phosphate + H+  (cytosol)
   Genes: gvg:HMPREF0421_21230

6. N-Acetylmuramoyl-Ala amidohydrolase, EC 3.5.1.28
   N-Acetylmuramoyl-Ala + H2O <=> N-Acetyl-D-muramoate + L-Alanine  (cytosol)
   Genes: aft:BBF96_05200 or aur:HMPREF9243_1865 or cth:Cthe_0605 or lagl:BEN83_03485

7. aminopeptidase (ala-gln)
   L-ala-L-gln + H2O <=> L-Alanine + L-Glutamine  (cytosol)

8. aminopeptidase (ala-leu)
   L-ala-L-leu + H2O <=> L-Alanine + L-Leucine  (cytosol)

9. aminopeptidase (ala-his)
   L-ala-L-his + H2O <=> L-Histidine + L-Alanine  (cytosol)

10. aminopeptidase (met-ala)
   L-met-L-ala + H2O <=> L-Alanine + L-Methionine  (cytosol)

11. Protein biosynthesis
   0.5 L-Alanine + 0.25 L-Arginine + 0.5 L-Asparagine + 0.5 L-Aspartate + 0.05 L-Cysteine + 0.25 L-Glutamine + 0.5 L-Glutamate + 0.5 Glycine + 0.05 L-Histidine + 0.5 L-Isoleucine + 0.5 L-Leucine + 0.5 L-Lysine + 0.25 L-Methionine + 0.5 L-Phenylalanine + 0.25 L-Proline + 0.5 L-Serine + 0.5 L-Threonine + 0.05 L-Tryptophan + 0.25 L-Tyrosine + 0.5 L-Valine + H2O + 20 ATP => Protein biosynthesis + 20 ADP + 20 Phosphate  (cytosol)

12. Biomass Reaction
   0.4 Protein biosynthesis + 0.15 RNA transcription + 0.05 DNA replication + 0.05 Lipid + 0.2 Cell Wall polymer + 0.2 Cofactor Pool + 20 H2O + 20 ATP => Biomass + 20 ADP + 20 Phosphate  (cytosol)

13. para-aminobenzoate synthetase component II
   L-Glutamine + Chorismate => ABEE + Pyruvate + L-Glutamate + H+  (cytosol)

14. (S)-2-Acetolactate pyruvate-lyase (carboxylating), EC 2.2.1.6
   2-Hydroxyethyl-ThPP + Pyruvate <=> (2S)-2-hydroxy-2-methyl-3-oxobutanoate + TPP  (cytosol)
   Genes: gvh:HMPREF9231_0674

15. (S)-2-Aceto-2-hydroxybutanoate pyruvate-lyase (carboxylating), EC 2.2.1.6
   2-Oxobutyrate + 2-Hydroxyethyl-ThPP <=> 2-Aceto-2-hydroxybutanoate + TPP  (cytosol)
   Genes: gvh:HMPREF9231_0674

16. 2-Acetolactate pyruvate-lyase (carboxylating), EC 2.2.1.6
   Pyruvate + 2-Hydroxyethyl-ThPP <=> TPP + ALCTT  (cytosol)
   Genes: gvh:HMPREF9231_0674

17. Cofactor Pool
   0.005 BIOT + 0.005 PAN + 0.005 Pyridoxol + 0.005 Folate + 0.005 Nicotinamide + 0.005 ABEE + 0.005 Riboflavin + 0.005 Thiamin + 0.005 Co2+ + 0.005 Mn2+ + 0.005 Mg + 0.005 Na+ + 0.005 Ca2+ + 0.005 Fe2+ + 0.005 K+ + 0.005 Cl- + 0.005 Acetyl-CoA + 0.0005 CoA + 0.0005 FAD + 0.005 NAD + 0.005 NADH + 0.005 NADP + 0.005 NADPH + 0.005 ATP + 0.005 ADP + 0.5 Phosphate + 0.005 PPi + 0.005 GTP + 0.005 GDP => Cofactor Pool  (cytosol)

18. Alpha-Amylase, Amy3, Putative / 1,4-Alpha-D-Glucan Glucanohydrolase, Putative, EC 3.2.1.1
   Starch <=> Dextrin  (cytosol)
   Genes: gvh:HMPREF9231_1307 or gvg:HMPREF0421_20579

19. Se-Adenosylselenohomocysteine hydrolase, EC 3.3.1.1
   Se-Adenosylselenohomocysteine + H2O <=> Selenohomocysteine + Adenosine  (cytosol)
   Genes: gvh:HMPREF9231_1173

20. Glycodeoxycholate amidohydrolase, EC 3.5.1.24
   Glycodeoxycholate + H2O <=> Deoxycholate + Glycine  (cytosol)
   Genes: metg:HT051_02635

21. Taurodeoxycholate amidohydrolase, EC 3.5.1.24
   Taurodeoxycholate + H2O <=> Taurine + Deoxycholate  (cytosol)
   Genes: metg:HT051_02635

22. dTDPglucose 4-epimerase, EC 5.1.3.2
   dTDPglucose <=> dTDP-galactose  (cytosol)
   Genes: gvg:HMPREF0421_21174 or con:TQ29_09885

23. ATP:adenylylsulfate 3'-phosphotransferase, EC 2.7.1.25
   Adenylylselenate + ATP <=> 3'-Phosphoadenylylselenate + ADP + H+  (cytosol)
   Genes: gak:X907_0578 or abq:ABAZ39_06030 or pmob:HG718_01310 or rpe:RPE_1761 or azt:TSH58p_03810

24. Fructokinase, EC 2.7.1.1, 2.7.1.4
   ATP + D-Fructose <=> ADP + H+ + D-fructose-6-phosphate  (cytosol)
   Genes: gvh:HMPREF9231_0350

25. Atp:L-Selenomethione S-Adenosyltransferase, EC 2.5.1.6
   H2O + ATP + Selenomethionine <=> Se-Adenosylselenomethionine + Phosphate + PPi + H+  (cytosol)
   Genes: gvh:HMPREF9231_0802

26. Os03g0599800 protein, EC 5.4.99.30
   UDP-L-arabinofuranose <=> UDP-L-arabinose  (cytosol)
   Genes: gvg:HMPREF0421_20414 or lacy:A4V08_23345

27. CTP:tRNA cytidylyltransferase, EC 2.7.7.72
   tRNA with a 3' cytidine + CTP <=> tRNA with a 3' CC + PPi + H+  (cytosol)
   Genes: brm:Bmur_1023

28. ATP:tRNA adenylyltransferase, EC 2.7.7.72
   tRNA with a 3' CC + ATP <=> tRNA with a 3' CCA end + PPi + H+  (cytosol)
   Genes: brm:Bmur_1023

29. 2-dehydro-L-idonate:NADP+ 5-oxidoreductase, EC 1.1.1.274
   2-Dehydro-D-galactonate + NADP <=> 2,5-diketo-D-gluconate + NADPH + H+  (cytosol)
   Genes: gvg:HMPREF0421_20375

30. Monocarboxylic acid amide amidohydrolase, EC 3.5.1.4
   Monocarboxylic acid amide + H2O <=> NH3 + Carboxylic acid  (cytosol)
   Genes: vei:Veis_0353 or lagg:B0E33_10030

31. R05617_c
   14 Farnesylfarnesylgeraniol + 37 1-4-Dihydroxy-2-naphthoate <=> 27 CO2 + 14 PPi + 135 H+ + 47 2dmmq7  (cytosol)
   Genes: gvh:HMPREF9231_0993

32. Udp Glucose Nad 6 Oxidoreductase
   H2O + NAD + UDP-glucose => UDPglucuronate + NADH + 4 H+  (cytosol)
   Genes: sst:SSUST3_0748

33. ATP:N-acetyl-D-glucosamine 1-phosphotransferase, EC 2.7.1.162
   ATP + N-Acetyl-beta-D-glucosamine <=> 2-acetamido-2-deoxy-1-O-phosphonato-alpha-D-glucopyranose + ADP + H+  (cytosol)
   Genes: mro:MROS_1678

34. Udp-Glucose:1,2-Diacyl-3-O-(Alpha-D-Glucopyranosyl)-Sn-Glycerol (1->2) Glucosyltransferase, EC 2.4.1.208
   1,2-Diacyl-3-O-(alpha-D-glucopyranosyl)-sn-glycerol + UDP-glucose <=> Glcalpha1->2Glcalpha1->3acyl2Gro + UDP  (cytosol)
   Genes: fma:FMG_0874

35. O3-Acetyl-L-serine acetate-lyase (adding hydrogen sulfide), EC 2.5.1.47, 2.5.1.49
   H2S2O3 + O-Acetyl-L-serine + trdrd <=> Sulfite + Acetate + H+ + L-Cysteine + trdox  (cytosol)
   Genes: pfla:Pflav_073950 or gvg:HMPREF0421_21031

36. Citrate Oxaloacetate-Lyase (Forming Acetate From The Pro-S Carboxymethyl Group Of Citrate), EC 4.1.3.6
   Citrate <=> Acetate + Oxaloacetate  (cytosol)

37. Hydrogen Sulfide Nadp Oxidoreductase
   3 H2O + NADP + H2S <=> NADPH + 5 H+ + Sulfite  (cytosol)

38. biotin synthase (ala-L producing)
   L-Cysteine + Dethiobiotin => L-Alanine + 2 H+ + BIOT  (cytosol)

39. Glucose 6-Phosphate Dehydrogenase (G6P-A), EC 1.1.1.49
   NADP + 6-O-phosphonato-alpha-D-glucopyranose <=> NADPH + H+ + 6-phospho-D-glucono-1-5-lactone  (cytosol)
   Genes: gvg:HMPREF0421_21326

40. protoporphyrinogen oxidase anaerobic
   ProtoporphyrinogenIX <=> 6 H+ + Protoporphyrin  (cytosol)

41. Protoporphyrinogen oxidase, EC 1.3.3.4
   3 O2 + 6 H+ + ProtoporphyrinogenIX <=> 6 H2O + Protoporphyrin  (cytosol)

42. CDP-Diacylglycerol pyrophostatase (n-C16:0), EC 3.6.1.26
   CDP-1,2-dihexadecanoylglycerol + H2O <=> 1,2-dihexadecanoyl-sn-glycerol 3-phosphate + CMP + H+  (cytosol)

43. diacylglycerol kinase (n-C16:0), EC 2.7.1.107
   1,2-Diacyl-sn-glycerol dihexadecanoyl + ATP <=> ADP + 1,2-dihexadecanoyl-sn-glycerol 3-phosphate  (cytosol)

44. Phospholipase A1 (phosphatidate, n-C16:0) (periplasm), EC 3.1.1.32
   H2O + 1,2-dihexadecanoyl-sn-glycerol 3-phosphate <=> 2-hexadecanoyl-sn-glycerol 3-phosphate + H+ + Palmitate  (cytosol)

45. Lysophospholipase L2 (2-acylglycerophosphotidate, n-C16:0), EC 3.1.1.5
   H2O + 2-hexadecanoyl-sn-glycerol 3-phosphate <=> 2 H+ + Glycerol-3-phosphate + Palmitate  (cytosol)

46. Phosphatidylglycerol synthase (n-C16:0), EC 2.7.8.5
   CDP-1,2-dihexadecanoylglycerol + Glycerol-3-phosphate <=> Phosphatidylglycerophosphate dihexadecanoyl + CMP  (cytosol)

47. Lipid composition
   0.005 Phosphatidylglycerophosphate ditetradecanoyl + 0.005 Diglucosyl-1,2 dimyristoylglycerol + 0.005 Monoglucosyl-1,2 dimyristoylglycerol + 0.005 Phosphatidylglycerophosphate dihexadecanoyl + 0.005 Phosphatidylglycerol dioctadecanoyl + 0.005 Diglucosyl-1,2 dipalmitoylglycerol + 0.005 Monoglucosyl-1,2 dipalmitoylglycerol => Lipid  (cytosol)

48. Phosphatidylglycerol synthase (n-C14:0), EC 2.7.8.5
   Glycerol-3-phosphate + CDP-1,2-ditetradecanoylglycerol <=> CMP + Phosphatidylglycerophosphate ditetradecanoyl  (cytosol)

49. glycerol-3-phosphate acyltransferase (C14:0), EC 2.3.1.15
   Glycerol-3-phosphate + Myristoyl-ACP <=> ACP + 1-tetradecanoyl-sn-glycerol 3-phosphate  (cytosol)

50. 1-tetradecanoyl-sn-glycerol 3-phosphate O-acyltransferase (n-C14:0), EC 2.3.1.51
   1-tetradecanoyl-sn-glycerol 3-phosphate + H+ + Myristoyl-ACP <=> 1,2-ditetradecanoyl-sn-glycerol 3-phosphate + ACP  (cytosol)

51. diacylglycerol kinase (n-C14:0), EC 2.7.1.107
   1,2-Diacyl-sn-glycerol ditetradecanoyl + ATP <=> 1,2-ditetradecanoyl-sn-glycerol 3-phosphate + ADP  (cytosol)

52. CDP-Diacylglycerol pyrophostatase (n-C14:0), EC 3.6.1.26
   CDP-1,2-ditetradecanoylglycerol + H2O <=> CMP + H+ + 1,2-ditetradecanoyl-sn-glycerol 3-phosphate  (cytosol)

53. Hydrogen selenide:NADP+ oxidoreductase, EC 1.8.1.2
   3 H2O + 3 NADPH + Selenide <=> 3 NADP + 10 H+ + Selenite  (cytosol)

54. Hydrogen-sulfide:ferredoxin oxidoreductase, EC 1.8.7.1
   3 H2O + Selenide + 6 Oxidizedferredoxin <=> 7 H+ + Selenite + 6 Reducedferredoxin  (cytosol)

55. DNA replication
   dATP + 0.5 dCTP + TTP + 0.5 dGTP + 4 ATP + H2O => DNA replication + 4 ADP + 4 Phosphate + PPi  (cytosol)

56. Phospholipase A1 (phosphatidylglycerol, n-C18:0) (periplasm), EC 3.1.1.32
   Phosphatidylglycerol dioctadecanoyl + H2O <=> 2-Acyl-sn-glycero-3-phosphoglycerol octadecanoyl + H+ + ocdca  (cytosol)

57. Lysophospholipase L2 (2-acylglycerophosphoglycerol, n-C18:0), EC 3.1.1.5
   H2O + 2-Acyl-sn-glycero-3-phosphoglycerol octadecanoyl <=> H+ + ocdca + Glycerophosphoglycerol  (cytosol)

58. AcylCarrierProteinSynthase
   H2O + CoA => Adenosine 3-5-bisphosphate + 2 H+ + Phosphopantetheine  (cytosol)

59. 3'(2'),5'-BISPHOSPHATE-NUCLEOTIDASE-RXN, EC 3.1.3.7
   H2O + Adenosine 3-5-bisphosphate => Phosphate + AMP  (cytosol)
   Genes: gvg:HMPREF0421_20492 or kst:KSMBR1_2007 or dal:Dalk_2742

60. Peptidoglycan synthesis
   Undecaprenyl-diphospho-N-acetylmuramoyl-(N-acetylglucosamine)-L-alanyl-gamma-D-glutamyl-L-lysyl-D-alanyl-D-alanine + Undecaprenyl-diphospho-N-acetylmuramoyl--N-acetylglucosamine-L-ala-D-glu-meso-2-6-diaminopimeloyl-D-ala-D-ala + 4 ATP + H2O => generic peptidoglycan (mass) + Bactoprenyl diphosphate + 0.5 D-Alanine + 4 ADP + 4 Phosphate  (cytosol)

61. UDP-N-acetylmuramoyl-L-alanyl-D-gamma-glutamyl-meso-2,6-diaminopimelate-D-alanine L,D-carboxypeptidase
   UDP-N-acetylmuramoyl-L-alanyl-D-gamma-glutamyl-meso-2,6-diaminopimelate-D-alanine + H2O <=> D-Alanine + UDP-N-acetylmuramoyl-L-alanyl-D-gamma-glutamyl-meso-2-6-diaminopimelate  (cytosol)

62. undecaprenyl-diphosphate synthase
   (E,E,E,E,E,E,E,Z,Z) Decaprenyl diphosphate + Isopentenyldiphosphate <=> PPi + H+ + Bactoprenyl diphosphate  (cytosol)

63. Gram positive cell wall biosynthesis
   0.05 Teichoic acid + 1.5 generic peptidoglycan (mass) => Cell Wall polymer  (cytosol)

64. UDP-N-acetylmuramate:L-alanyl-gamma-D-glutamyl-meso-diaminopimelate-D-alanine ligase
   ATP + UDP-MurNAc + L-alanine-D-glutamate-meso-2,6-diaminoheptanedioate-D-alanine <=> UDP-N-acetylmuramoyl-L-alanyl-D-gamma-glutamyl-meso-2,6-diaminopimelate-D-alanine + ADP + Phosphate + H+  (cytosol)

65. rxn11511, EC 3.5.-.-
   Fructoselysine 6-phosphate + H2O <=> L-Lysine + D-glucose-6-phosphate  (cytosol)

66. CTP:D-fructose-6-phosphate 1-phosphotransferase, EC 2.7.1.11
   CTP + 6-O-phosphonato-beta-D-fructofuranose <=> 1,6-di-O-phosphonato-beta-D-fructofuranose + H+ + CDP  (cytosol)

67. palmitoyl-UDP-glucosyltransferase (monoglucosyl)
   UDP-glucose + 1,2-Diacyl-sn-glycerol dihexadecanoyl <=> UDP + Monoglucosyl-1,2 dipalmitoylglycerol  (cytosol)

68. palmitoyl-UDP-glucosyltransferase (diglucosyl)
   Monoglucosyl-1,2 dipalmitoylglycerol + UDP-glucose <=> Diglucosyl-1,2 dipalmitoylglycerol + UDP  (cytosol)

69. Teichoic acid biosynthesis
   N-Acetyl-beta-D-mannosaminyl-1,4-N-acetyl-D- glucosaminyldiphosphoundecaprenol + CDPglycerol => CMP + Teichoic acid  (cytosol)

70. (E)-Octaprenyl-Diphosphate:Isopentenyl-Diphosphate Octaprenyltranstransferase, EC 2.5.1.-, 2.5.1.84, 2.5.1.85
   Isopentenyldiphosphate + Farnesylfarnesylgeraniol => Solanesyl diphosphate + PPi + H+  (cytosol)

71. OPPSYN-RXN, EC 2.5.1.-
   Solanesyl diphosphate + Isopentenyldiphosphate => (2E,6E,10E,14E,18E,22E,26E,30E,34E)-3,7,11,15,19,23,27,31,35,39-decamethyltetraconta-2,6,10,14,18,22,26,30,34,38-decaen-1-yl diphosphate + PPi + H+  (cytosol)

72. undecaprenyl-diphosphate synthase
   Isopentenyldiphosphate + (2E,6E,10E,14E,18E,22E,26E,30E,34E)-3,7,11,15,19,23,27,31,35,39-decamethyltetraconta-2,6,10,14,18,22,26,30,34,38-decaen-1-yl diphosphate => PPi + H+ + Bactoprenyl diphosphate  (cytosol)

73. Fatty acid oxidation (double bond on odd num. carbon), peroxisomal
   6 H2O + 6 NAD + 5 O2 + 6 CoA + Tetradecenoyl-CoA <=> 6 NADH + 7 Acetyl-CoA + 5 H2O2 + 7 H+  (cytosol)

74. fatty acid oxidation (tetradecansoyl-CoA), peroxisomal
   3 H2O + 3 NAD + 3 O2 + 3 CoA + Lignoceroyl-CoA <=> 3 NADH + 3 Acetyl-CoA + 3 H2O2 + 3 H+ + strcoa  (cytosol)

75. 5',5'''-P-1,P-4-tetraphosphate phosphorylase
   ADP + GTP + H+ <=> H2O + Phosphate + AppppA  (cytosol)

76. Sodium Pump, EC 3.6.3.9, 7.2.2.l
   H2O [extracellular] + ATP [cytosol] + 2 K+ [extracellular] + 3 Na+ [extracellular] <=> 3 Na+ [cytosol] + ADP [cytosol] + Phosphate [cytosol] + H+ [cytosol] + 2 K+ [cytosol]

77. fatty-acid--CoA ligase (n-C24:0), peroxisomal
   tetracosanoate + ATP + CoA => Lignoceroyl-CoA + PPi + AMP + H+  (cytosol)

78. L-Aspartate:ammonia ligase (ADP-forming), EC 6.3.1.4
   ATP + NH3 + L-Aspartate => L-Asparagine + ADP + Phosphate + H+  (cytosol)

79. Pyridoxal 5'-Phosphate Synthase (Glutamine Hydrolyzing), EC 4.3.3.6
   NH3 + ribose-5-phosphate + Glyceraldehyde3-phosphate => 4 H2O + Phosphate + Pyridoxal phosphate + H+  (cytosol)

80. myristoyl-UDP-glucosyltransferase (monoglucosyl)
   UDP-glucose + 1,2-Diacyl-sn-glycerol ditetradecanoyl <=> UDP + Monoglucosyl-1,2 dimyristoylglycerol  (cytosol)

81. myristoyl-UDP-glucosyltransferase (diglucosyl)
   UDP-glucose + Monoglucosyl-1,2 dimyristoylglycerol <=> UDP + Diglucosyl-1,2 dimyristoylglycerol  (cytosol)

82. Nicotinate Nucleotide Pyrophosphate Phosphoribosyltransferase Carboxylating
   3 Quinolinate + H+ + 5 PRPP => 6 PPi + 13 CO + 3 Nicotinate ribonucleotide  (cytosol)

83. RNA transcription
   0.5 CTP + 0.5 UTP + 2 ATP + 0.5 GTP + H2O => RNA transcription + 2 ADP + 2 Phosphate + PPi  (cytosol)

84. Decaprenyl diphosphate synthase
   7 Isopentenyldiphosphate + Farnesyldiphosphate <=> (E,E,E,E,E,E,E,Z,Z) Decaprenyl diphosphate + 7 PPi + 7 H+  (cytosol)

85. UTP:Sedoheptulose 7-phosphate 1-phosphotransferase, EC 2.7.1.11
   UTP + Sedoheptulose7-phosphate <=> UDP + H+ + Sedoheptulose 1,7-bisphosphate  (cytosol)

86. aminopeptidase (pro-gly), EC 3.4.11.2
   L-Prolinylglycine + H2O => Glycine + 2 H+ + L-Proline  (cytosol)

87. rxn41785_c, EC 1.17.1.11
   NAD + 2 Formate + 2 Oxidized-ferredoxins <=> NADH + 2 CO2 + H+ + 2 Reduced-ferredoxins  (cytosol)

88. rxn41598_c, EC 1.18.6.2
   40 H2O + 40 ATP + N2 + 12 Reduced-ferredoxins <=> 40 ADP + 40 Phosphate + 2 NH3 + 26 H+ + 3 H2 + 12 Oxidized-ferredoxins  (cytosol)

Genes: gvh:HMPREF9231_1385, alus:STSP2_02529, tit:Thit_0052, lrs:PX52LOC_03356, gvg:HMPREF0421_21247, dto:TOL2_C38020, bmx:BMS_2753, pcay:FRD00_28285, bsed:DN745_08300, cap:CLDAP_13880, gba:J421_2715, mbu:Mbur_1899, noa:BKM31_32915, now:GBF35_11770, gvh:HMPREF9231_0066, gvg:HMPREF0421_21230, aft:BBF96_05200, aur:HMPREF9243_1865, cth:Cthe_0605, lagl:BEN83_03485, gvh:HMPREF9231_1307, gvg:HMPREF0421_20579, gvh:HMPREF9231_1173, metg:HT051_02635, gvg:HMPREF0421_21174, con:TQ29_09885, gak:X907_0578, abq:ABAZ39_06030, pmob:HG718_01310, rpe:RPE_1761, azt:TSH58p_03810, gvh:HMPREF9231_0350, gvh:HMPREF9231_0802, gvg:HMPREF0421_20414, lacy:A4V08_23345, brm:Bmur_1023, gvg:HMPREF0421_20375, vei:Veis_0353, lagg:B0E33_10030, gvg:HMPREF0421_20492, kst:KSMBR1_2007, dal:Dalk_2742, gvh:HMPREF9231_0993, sst:SSUST3_0748, mro:MROS_1678, fma:FMG_0874, pfla:Pflav_073950, gvg:HMPREF0421_21031, gvg:HMPREF0421_21326, gvh:HMPREF9231_0674